Pathway: Chlorocyclohexane and chlorobenzene degradation - Brachybacterium sp. GU-2
KEGG pathway brac00361
Organism: Brachybacterium sp. GU-2 (Prokaryotes > Bacteria > Actinomycetota > Brachybacterium)
Genes are placed on KEGG's reference pathway by orthology. The organism may not use every step.
Class: Metabolism > Xenobiotics biodegradation and metabolism

## Reactions
* 2,5-Dichloro-carboxymethylenebut-2-en-4-olide => 2,5-Dichloro-4-oxohex-2-enedioate. 2,5-Dichloro-carboxymethylenebut-2-en-4-olide + H2O <=> 2,5-Dichloro-4-oxohex-2-enedioate (R06835, EC 3.1.1.45). Catalysed by carboxymethylenebutenolidase: RBL05_11015.
* cis-2-Chloro-4-carboxymethylenebut-2-en-1,4-olide => 2-Chloromaleylacetate. cis-2-Chloro-4-carboxymethylenebut-2-en-1,4-olide + H2O <=> 2-Chloromaleylacetate (R05511, EC 3.1.1.45). Catalysed by carboxymethylenebutenolidase: RBL05_11015.
* trans-4-Carboxymethylenebut-2-en-4-olide => 2-Maleylacetate. trans-4-Carboxymethylenebut-2-en-4-olide + H2O <=> 2-Maleylacetate (R06838, EC 3.1.1.45). Catalysed by carboxymethylenebutenolidase: RBL05_11015.
* cis-4-Carboxymethylenebut-2-en-4-olide => 2-Maleylacetate. cis-4-Carboxymethylenebut-2-en-4-olide + H2O <=> 2-Maleylacetate (R03893, EC 3.1.1.45). Catalysed by carboxymethylenebutenolidase: RBL05_11015.
* Protoanemonin => cis-Acetylacrylate. Protoanemonin + H2O <=> cis-Acetylacrylate (R05510, EC 3.1.1.45). Catalysed by carboxymethylenebutenolidase: RBL05_11015.
* 4-Chlorocatechol => 5-Chloro-2-hydroxymuconic semialdehyde. 4-Chlorocatechol + Oxygen <=> 5-Chloro-2-hydroxymuconic semialdehyde (R05406, EC 1.13.11.2). Catalysed by catechol 2,3-dioxygenase: RBL05_15620.
* 2,3,5-Trichlorodienelactone => 2,3,5-Trichloromaleylacetate. 2,3,5-Trichlorodienelactone + H2O <=> 2,3,5-Trichloromaleylacetate (R09136, EC 3.1.1.45). Catalysed by carboxymethylenebutenolidase: RBL05_11015.
